# Microbial metabolism in diverse environments - Streptomonospora litoralis (part 2 of 2)
KEGG pathway strr01120
Organism: Streptomonospora litoralis (Prokaryotes > Bacteria > Actinomycetota > Streptomonospora)
Projected from a reference pathway through KEGG orthologs, so not all of it need apply to this organism.

## Further reactions
  L-Glutamate <=> L-Glutamine. 2 L-Glutamate + NADP+ <=> L-Glutamine + 2-Oxoglutarate + NADPH + H+ (R00114, EC 1.4.1.13). Catalysed by glutamate synthase (NADPH) large chain: gltB1; glutamate synthase (NADPH) small chain: gltB2.
  L-Glutamate <=> 2-Oxoglutarate. L-Glutamate + NAD+ + H2O <=> 2-Oxoglutarate + Ammonia + NADH + H+ (R00243, EC 1.4.1.2). Catalysed by glutamate dehydrogenase: gdhB1 (EKD16_04815).
  2-Oxoglutarate <=> Succinyl-CoA. 2-Oxoglutarate + CoA + NAD+ <=> Succinyl-CoA + CO2 + NADH + H+ (R08549, EC 1.2.1.105). Catalysed by dihydrolipoyl dehydrogenase: lpd; multifunctional 2-oxoglutarate metabolism enzyme: kgd (EKD16_04440).
  4-Aminobutanoate <=> Succinate semialdehyde. 4-Aminobutanoate + 2-Oxoglutarate <=> Succinate semialdehyde + L-Glutamate (R01648, EC 2.6.1.19). Catalysed by 4-aminobutyrate aminotransferase: argD2 (EKD16_19415), gabT (EKD16_24230).
  L-Glutamate <=> L-Glutamyl-tRNA(Glu). tRNA(Glu) + L-Glutamate + ATP <=> L-Glutamyl-tRNA(Glu) + Diphosphate + AMP (R05578, EC 6.1.1.17). Catalysed by glutamyl-tRNA synthetase: gltX (EKD16_05880).
  L-Glutamyl-tRNA(Glu) <=> (S)-4-Amino-5-oxopentanoate. L-Glutamyl-tRNA(Glu) + NADPH + H+ <=> (S)-4-Amino-5-oxopentanoate + tRNA(Glu) + NADP+ (R04109, EC 1.2.1.70). Catalysed by glutamyl-tRNA reductase: hemA (EKD16_01645).
  (S)-4-Amino-5-oxopentanoate <=> 5-Aminolevulinate. 5-Aminolevulinate <=> (S)-4-Amino-5-oxopentanoate (R02272, EC 5.4.3.8). Catalysed by glutamate-1-semialdehyde 2,1-aminomutase: hemL (EKD16_01725).
  5-Aminolevulinate <=> Porphobilinogen. 2 5-Aminolevulinate <=> Porphobilinogen + 2 H2O (R00036, EC 4.2.1.24). Catalysed by porphobilinogen synthase: hemB1 (EKD16_01660), hemB2 (EKD16_25150).
  Porphobilinogen <=> Hydroxymethylbilane. 4 Porphobilinogen + H2O <=> Hydroxymethylbilane + 4 Ammonia (R00084, EC 2.5.1.61). Catalysed by hydroxymethylbilane synthase: hemC1 (EKD16_01650), hemC2 (EKD16_25155).
  Hydroxymethylbilane <=> Uroporphyrinogen III. Hydroxymethylbilane <=> Uroporphyrinogen III + H2O (R03165, EC 4.2.1.75). Catalysed by uroporphyrinogen-III synthase: EKD16_12565; uroporphyrinogen III methyltransferase / synthase: nasF (EKD16_01655).
  Uroporphyrinogen III <=> Precorrin 2. 2 S-Adenosyl-L-methionine + Uroporphyrinogen III <=> 2 S-Adenosyl-L-homocysteine + Precorrin 2 (R03194, EC 2.1.1.107). Catalysed by uroporphyrin-III C-methyltransferase / precorrin-2 dehydrogenase / sirohydrochlorin ferrochelatase: cysG (EKD16_18130); uroporphyrinogen III methyltransferase / synthase: nasF.
  Precorrin 2 <=> Sirohydrochlorin. Precorrin 2 + NAD+ <=> Sirohydrochlorin + NADH + H+ (R03947, EC 1.3.1.76). Catalysed by uroporphyrin-III C-methyltransferase / precorrin-2 dehydrogenase / sirohydrochlorin ferrochelatase: cysG.
  Isocitrate <=> Glyoxylate. Isocitrate <=> Succinate + Glyoxylate (R00479, EC 4.1.3.1). Catalysed by isocitrate/methylisocitrate lyase: icl (EKD16_11645).
  3-Phospho-D-glycerate <=> 3-Phosphonooxypyruvate. 3-Phospho-D-glycerate + NAD+ <=> 3-Phosphonooxypyruvate + NADH + H+ (R01513, EC 1.1.1.95). Catalysed by D-3-phosphoglycerate dehydrogenase / 2-oxoglutarate reductase: serA (EKD16_05830), yoaD (EKD16_11330).
  D-Fructose 6-phosphate <=> D-Erythrose 4-phosphate. D-Fructose 6-phosphate + Orthophosphate <=> Acetyl phosphate + D-Erythrose 4-phosphate + H2O (R00761, EC 4.1.2.22). Catalysed by xylulose-5-phosphate/fructose-6-phosphate phosphoketolase: xpkA (EKD16_07210).
  D-Fructose 6-phosphate <=> D-Fructose 1,6-bisphosphate. Diphosphate + D-Fructose 6-phosphate <=> Orthophosphate + D-Fructose 1,6-bisphosphate (R00764, EC 2.7.1.90). Catalysed by ATP-dependent phosphofructokinase / diphosphate-dependent phosphofructokinase: pfkA1.
  D-Ribose 5-phosphate <=> 5-Phospho-alpha-D-ribose 1-diphosphate. ATP + D-Ribose 5-phosphate <=> AMP + 5-Phospho-alpha-D-ribose 1-diphosphate (R01049, EC 2.7.6.1). Catalysed by ribose-phosphate pyrophosphokinase: prs (EKD16_20345).
  Hydrogen sulfide + O-Acetyl-L-serine <=> Acetate + L-Cysteine. O-Acetyl-L-serine + Hydrogen sulfide <=> L-Cysteine + Acetate (R00897, EC 2.5.1.47). Catalysed by cysteine synthase: sbnA (EKD16_17495).
  L-Serine <=> 5,10-Methylenetetrahydromethanopterin. L-Serine + 5,6,7,8-Tetrahydromethanopterin <=> 5,10-Methylenetetrahydromethanopterin + Glycine + H2O (R09099, EC 2.1.2.1). Catalysed by glycine hydroxymethyltransferase: glyA2.
  2-Phospho-D-glycerate <=> 3-Phospho-D-glycerate (R01518, EC 5.4.2.11). Catalysed by 2,3-bisphosphoglycerate-dependent phosphoglycerate mutase: gpmA (EKD16_01840).
  alpha-D-Glucose 6-phosphate <=> beta-D-Fructose 6-phosphate (R02740, EC 5.3.1.9). Catalysed by glucose-6-phosphate isomerase: pgi.
  Homogentisate <=> 4-Maleylacetoacetate. Homogentisate + Oxygen <=> 4-Maleylacetoacetate (R02519, EC 1.13.11.5). Catalysed by homogentisate 1,2-dioxygenase: hmgA (EKD16_08970).
  Benzene-1,2,4-triol <=> 2-Maleylacetate. Benzene-1,2,4-triol + Oxygen <=> 2-Maleylacetate (R03891, EC 1.13.11.37). Catalysed by hydroxyquinol 1,2-dioxygenase: chqB (EKD16_15900).
  Benzene-1,2,4-triol <=> 3-Hydroxy-cis,cis-muconate. Benzene-1,2,4-triol + Oxygen <=> 3-Hydroxy-cis,cis-muconate (R04061, EC 1.13.11.37). Catalysed by hydroxyquinol 1,2-dioxygenase: chqB.
  Maleylpyruvate <=> 3-Fumarylpyruvate (R03868, EC 5.2.1.4). Catalysed by maleylpyruvate isomerase: EKD16_02195.
  3,4-Dihydroxybenzoate <=> 3-Carboxy-cis,cis-muconate. 3,4-Dihydroxybenzoate + Oxygen <=> 3-Carboxy-cis,cis-muconate (R01631, EC 1.13.11.3). Catalysed by protocatechuate 3,4-dioxygenase, alpha subunit: pcaG (EKD16_07910); protocatechuate 3,4-dioxygenase, beta subunit: pcaH (EKD16_07915).
  Formate <=> CO2. Formate + NAD+ <=> H+ + CO2 + NADH (R00519, EC 1.17.1.9). Catalysed by formate dehydrogenase major subunit: fdhA3 (EKD16_17170); formate dehydrogenase iron-sulfur subunit: fdnH (EKD16_17175).
  4-Hydroxybenzoate <=> 3,4-Dihydroxybenzoate. 4-Hydroxybenzoate + Oxygen + NADPH + H+ <=> 3,4-Dihydroxybenzoate + NADP+ + H2O (R01298, EC 1.14.13.2). Catalysed by p-hydroxybenzoate 3-monooxygenase: pobA (EKD16_07890).
  6-Oxo-1,4,5,6-tetrahydronicotinate <=> 2-Formylglutarate. 6-Oxo-1,4,5,6-tetrahydronicotinate + 2 H2O <=> 2-Formylglutarate + Ammonia (R07984, EC 3.5.2.18). Catalysed by enamidase: ena (EKD16_09270).
  Formaldehyde <=> Formate. Formaldehyde + NAD+ + H2O <=> Formate + NADH + H+ (R00604, EC 1.2.1.46). Catalysed by glutathione-independent formaldehyde dehydrogenase: fdhA2 (EKD16_09050).
  S-(Hydroxymethyl)glutathione <=> S-Formylglutathione. S-(Hydroxymethyl)glutathione + NAD+ <=> S-Formylglutathione + NADH + H+ (R06983, EC 1.1.1.284). Catalysed by S-(hydroxymethyl)glutathione dehydrogenase / alcohol dehydrogenase: EKD16_12100.
  3-Hydroxybenzaldehyde <=> 3-Hydroxybenzoate. 3-Hydroxybenzaldehyde + NAD+ + H2O <=> 3-Hydroxybenzoate + NADH + H+ (R07667, EC 1.2.1.28). Catalysed by benzaldehyde dehydrogenase (NAD): xylC.
  4-Hydroxybenzaldehyde <=> 4-Hydroxybenzoate. 4-Hydroxybenzaldehyde + NAD+ + H2O <=> 4-Hydroxybenzoate + NADH + H+ (R01293, EC 1.2.1.28). Catalysed by benzaldehyde dehydrogenase (NAD): xylC.
  D-Gluconic acid <=> 6-Phospho-D-gluconate. ATP + D-Gluconic acid <=> ADP + 6-Phospho-D-gluconate (R01737, EC 2.7.1.12). Catalysed by gluconokinase: gntK (EKD16_15365).
  L-Aspartate 4-semialdehyde <=> (2S,4S)-4-Hydroxy-2,3,4,5-tetrahydrodipicolinate. L-Aspartate 4-semialdehyde + Pyruvate <=> (2S,4S)-4-Hydroxy-2,3,4,5-tetrahydrodipicolinate + H2O (R10147, EC 4.3.3.7). Catalysed by 4-hydroxy-tetrahydrodipicolinate synthase: dapA (EKD16_07270), araD (EKD16_15995).
  Ectoine <=> 5-Hydroxyectoine. Ectoine + 2-Oxoglutarate + Oxygen <=> 5-Hydroxyectoine + Succinate + CO2 (R08050, EC 1.14.11.55). Catalysed by ectoine hydroxylase: EKD16_02615.
  3-Oxopimeloyl-CoA <=> Glutaryl-CoA. 3-Oxopimeloyl-CoA + CoA <=> Glutaryl-CoA + Acetyl-CoA (R05586, EC 2.3.1.16). Catalysed by acetyl-CoA acyltransferase: paaJ1, paaJ3.
  Xanthine <=> Urate. Xanthine + NAD+ + H2O <=> Urate + NADH + H+ (R02103, EC 1.17.1.4). Catalysed by xanthine dehydrogenase YagR molybdenum-binding subunit: xdhA (EKD16_12550); xanthine dehydrogenase YagS FAD-binding subunit: hcrB1 (EKD16_12545), hcrB2 (EKD16_13780); xanthine dehydrogenase YagT iron-sulfur-binding subunit: cutS2 (EKD16_12540).
  (S)-Allantoin <=> Allantoate. (S)-Allantoin + H2O <=> Allantoate (R02425, EC 3.5.2.5). Catalysed by allantoinase: allB (EKD16_09640).
  Ammonia <=> L-Glutamine. ATP + L-Glutamate + Ammonia <=> ADP + Orthophosphate + L-Glutamine (R00253, EC 6.3.1.2). Catalysed by glutamine synthetase: glnA1 (EKD16_09790), glnA2 (EKD16_09835).
  Acrylic acid <=> Propenoyl-CoA. Acetyl-CoA + Acrylic acid <=> Acetate + Propenoyl-CoA (R05509, EC 2.8.3.12). Catalysed by glutaconate CoA-transferase, subunit A: catI (EKD16_07930); glutaconate CoA-transferase, subunit B: catJ (EKD16_07925).
  Acrylic acid <=> Acrylamide. Acrylic acid + Ammonia <=> Acrylamide + H2O (R05551, EC 3.5.1.4). Catalysed by amidase: aam1 (EKD16_16070), nylA (EKD16_18035), aam2 (EKD16_18230).
  3'-Phosphoadenylyl sulfate <=> Adenylyl sulfate. 3'-Phosphoadenylyl sulfate + H2O <=> Adenylyl sulfate + Orthophosphate (R00508, EC 3.1.3.7). Catalysed by 3'(2'), 5'-bisphosphate nucleotidase: EKD16_17335, cysQ (EKD16_20325).
  O-Succinyl-L-homoserine + Hydrogen sulfide <=> L-Homocysteine + Succinate (R01288, EC 2.5.1.48). Catalysed by cystathionine gamma-synthase: metB (EKD16_03360), mdeA1 (EKD16_05950).
  Thiosulfate <=> Sulfite. Thiosulfate + Cyanide ion <=> Sulfite + Thiocyanate (R01931, EC 2.8.1.1). Catalysed by thiosulfate/3-mercaptopyruvate sulfurtransferase: EKD16_01770, sseA (EKD16_02870).
  Parapyruvate <=> Pyruvate. Parapyruvate <=> 2 Pyruvate (R00008, EC 4.1.3.17). Catalysed by 4-hydroxy-4-methyl-2-oxoglutarate aldolase: proA1 (EKD16_06055), proA2 (EKD16_11590).
  Carbamoyl phosphate <=> Ammonia + CO2. ATP + Ammonia + HCO3- <=> ADP + Carbamoyl phosphate + H2O (R00150, EC 2.7.2.2). Catalysed by carbamate kinase: arcC1 (EKD16_19165).
  D-Glucose 1-phosphate <=> UDP-glucose. UTP + D-Glucose 1-phosphate <=> Diphosphate + UDP-glucose (R00289, EC 2.7.7.9). Catalysed by UTP--glucose-1-phosphate uridylyltransferase: gtaB (EKD16_20510).
  UDP-glucose <=> UDP-glucuronate. UDP-glucose + H2O + 2 NAD+ <=> UDP-glucuronate + 2 NADH + 2 H+ (R00286, EC 1.1.1.22). Catalysed by UDPglucose 6-dehydrogenase: tuaD (EKD16_03225).
  4-Carboxy-4-hydroxy-2-oxoadipate <=> Pyruvate + Oxaloacetate. 4-Carboxy-4-hydroxy-2-oxoadipate <=> Oxaloacetate + Pyruvate (R00350, EC 4.1.3.17). Catalysed by 4-hydroxy-4-methyl-2-oxoglutarate aldolase: proA1, proA2.
  O-Phospho-L-serine <=> L-Serine. O-Phospho-L-serine + H2O <=> L-Serine + Orthophosphate (R00582, EC 3.1.3.3). Catalysed by phosphoserine phosphatase: serB1 (EKD16_00900), EKD16_23890.
  Ethanol <=> Acetaldehyde. Ethanol + NADP+ <=> Acetaldehyde + NADPH + H+ (R00746, EC 1.1.1.2). Catalysed by alcohol dehydrogenase (NADP+): adhA (EKD16_01265).
  Ethanol <=> Acetaldehyde. Ethanol + NAD+ <=> Acetaldehyde + NADH + H+ (R00754, EC 1.1.1.1). Catalysed by S-(hydroxymethyl)glutathione dehydrogenase / alcohol dehydrogenase: EKD16_12100; alcohol dehydrogenase, propanol-preferring: adh (EKD16_17315).
  D-Fructose 1-phosphate <=> Glycerone phosphate. D-Fructose 1-phosphate <=> Glycerone phosphate + D-Glyceraldehyde (R02568, EC 4.1.2.13). Catalysed by fructose-bisphosphate aldolase, class II: fba.
  D-Glucose 1-phosphate <=> alpha-D-Glucose. D-Glucose 1-phosphate + H2O <=> alpha-D-Glucose + Orthophosphate (R00947, EC 3.1.3.10). Catalysed by glucose-1-phosphatase: yihX (EKD16_04795).
  alpha-D-Glucose <=> beta-D-Glucose (R01602, EC 5.1.3.3). Catalysed by aldose 1-epimerase: galM (EKD16_10400).
  D-Glucono-1,5-lactone <=> D-Gluconic acid. D-Glucono-1,5-lactone + H2O <=> D-Gluconic acid (R01519, EC 3.1.1.17). Catalysed by gluconolactonase: EKD16_06110.
  beta-D-Glucose <=> beta-D-Glucose 6-phosphate. ATP + beta-D-Glucose <=> ADP + beta-D-Glucose 6-phosphate (R01600, EC 2.7.1.2). Catalysed by glucokinase: glk (EKD16_12455); glucokinase: glkA (EKD16_02470).
  beta-D-Glucose <=> beta-D-Glucose 6-phosphate. Polyphosphate + beta-D-Glucose <=> Polyphosphate + beta-D-Glucose 6-phosphate (R02187, EC 2.7.1.63). Catalysed by polyphosphate glucokinase: ppgK (EKD16_11880).
  alpha-D-Glucose <=> alpha-D-Glucose 6-phosphate. ATP + alpha-D-Glucose <=> ADP + alpha-D-Glucose 6-phosphate (R01786, EC 2.7.1.2). Catalysed by glucokinase: glk; glucokinase: glkA.
  alpha-D-Glucose <=> alpha-D-Glucose 6-phosphate. Polyphosphate + alpha-D-Glucose <=> Polyphosphate + alpha-D-Glucose 6-phosphate (R02189, EC 2.7.1.63). Catalysed by polyphosphate glucokinase: ppgK.
  2,4,6/3,5-Pentahydroxycyclohexanone <=> 3D-3,5/4-Trihydroxycyclohexane-1,2-dione. 2,4,6/3,5-Pentahydroxycyclohexanone <=> 3D-3,5/4-Trihydroxycyclohexane-1,2-dione + H2O (R02782, EC 4.2.1.44). Catalysed by inosose dehydratase: EKD16_18845.
  Benzoyl phosphate <=> Benzoate. Benzoyl phosphate + H2O <=> Benzoate + Orthophosphate (R01421, EC 3.6.1.7). Catalysed by acylphosphatase: acyP (EKD16_19610).
  Cholesterol <=> Cholest-4-en-3-one. Cholesterol + Oxygen <=> Cholest-4-en-3-one + Hydrogen peroxide (R01459, EC 1.1.3.6). Catalysed by cholesterol oxidase: choD (EKD16_19755).
  Delta4-Dafachronic acid <=> (25S)-3-Oxocholest-4-en-26-oyl-CoA. ATP + Delta4-Dafachronic acid + CoA <=> AMP + Diphosphate + (25S)-3-Oxocholest-4-en-26-oyl-CoA (R10770, EC 6.2.1.42). Catalysed by 3-oxocholest-4-en-26-oate---CoA ligase: EKD16_07035.
  (25R)-3-Oxocholest-4-en-26-oate <=> (25R)-3-Oxocholest-4-en-26-oyl-CoA. (25R)-3-Oxocholest-4-en-26-oate + ATP + CoA <=> (25R)-3-Oxocholest-4-en-26-oyl-CoA + AMP + Diphosphate (R13461, EC 6.2.1.42). Catalysed by 3-oxocholest-4-en-26-oate---CoA ligase: EKD16_07035.
  Pyridoxine <=> Pyridoxal. Pyridoxine + NADP+ <=> Pyridoxal + NADPH + H+ (R01708, EC 1.1.1.65). Catalysed by pyridoxine 4-dehydrogenase: ydbC (EKD16_02150).
  Pyridoxamine <=> Pyridoxal. Pyridoxamine + H2O + Oxygen <=> Pyridoxal + Ammonia + Hydrogen peroxide (R01710, EC 1.4.3.5). Catalysed by pyridoxamine 5'-phosphate oxidase: pdxH1 (EKD16_02365), pdxH2 (EKD16_24565).
  Pyridoxine <=> Pyridoxal. Pyridoxine + Oxygen <=> Pyridoxal + Hydrogen peroxide (R01711, EC 1.4.3.5). Catalysed by pyridoxamine 5'-phosphate oxidase: pdxH1, pdxH2.
  L-Homoserine <=> O-Phospho-L-homoserine. ATP + L-Homoserine <=> ADP + O-Phospho-L-homoserine (R01771, EC 2.7.1.39). Catalysed by homoserine kinase: thrB (EKD16_05210).
  O-Phospho-L-homoserine <=> L-Threonine. O-Phospho-L-homoserine + H2O <=> L-Threonine + Orthophosphate (R01466, EC 4.2.3.1). Catalysed by threonine synthase: thrC1 (EKD16_02180), thrC2 (EKD16_05205).
  L-Threonine <=> Glycine. L-Threonine <=> Glycine + Acetaldehyde (R00751, EC 4.1.2.48). Catalysed by threonine aldolase: ltaA (EKD16_06640).
  L-Homoserine <=> L-Aspartate 4-semialdehyde. L-Homoserine + NAD+ <=> L-Aspartate 4-semialdehyde + NADH + H+ (R01773, EC 1.1.1.3). Catalysed by homoserine dehydrogenase: hom (EKD16_05200).
  L-Homoserine <=> L-Aspartate 4-semialdehyde. L-Homoserine + NADP+ <=> L-Aspartate 4-semialdehyde + NADPH + H+ (R01775, EC 1.1.1.3). Catalysed by homoserine dehydrogenase: hom.
  Pectate <=> 4-(4-Deoxy-alpha-D-gluc-4-enuronosyl)-D-galacturonate. Pectate <=> 4-(4-Deoxy-alpha-D-gluc-4-enuronosyl)-D-galacturonate + Pectate (R02361, EC 4.2.2.2). Catalysed by pectate lyase: pelA (EKD16_08525), pel (EKD16_18670).
  L-Rhamnose <=> L-Rhamnulose (R02437, EC 5.3.1.14). Catalysed by L-rhamnose isomerase / sugar isomerase: xylA1 (EKD16_15310).
  L-Rhamnulose <=> L-Rhamnulose 1-phosphate. ATP + L-Rhamnulose <=> ADP + L-Rhamnulose 1-phosphate (R03014, EC 2.7.1.5). Catalysed by rhamnulokinase: rhaB (EKD16_15325).
  D-Mannonate <=> D-Fructuronate. D-Mannonate + NAD+ <=> D-Fructuronate + NADH + H+ (R02454, EC 1.1.1.57). Catalysed by fructuronate reductase: por (EKD16_23025).
  (4R,7R)-4-Isopropenyl-7-methyl-2-oxo-oxepanone <=> (3R)-6-Hydroxy-3-isopropenyl-heptanoate. (4R,7R)-4-Isopropenyl-7-methyl-2-oxo-oxepanone + H2O <=> (3R)-6-Hydroxy-3-isopropenyl-heptanoate (R06390, EC 3.1.1.83). Catalysed by epsilon-lactone hydrolase: mlhB (EKD16_11705).
  epsilon-Caprolactone <=> 6-Hydroxyhexanoic acid. epsilon-Caprolactone + H2O <=> 6-Hydroxyhexanoic acid (R03751, EC 3.1.1.17, 3.1.1.83). Catalysed by gluconolactonase: EKD16_06110; epsilon-lactone hydrolase: mlhB.
  N-Succinyl-LL-2,6-diaminoheptanedioate <=> LL-2,6-Diaminoheptanedioate. N-Succinyl-LL-2,6-diaminoheptanedioate + H2O <=> Succinate + LL-2,6-Diaminoheptanedioate (R02734, EC 3.5.1.18). Catalysed by succinyl-diaminopimelate desuccinylase: dapE1 (EKD16_03850).
  LL-2,6-Diaminoheptanedioate <=> meso-2,6-Diaminoheptanedioate (R02735, EC 5.1.1.7). Catalysed by diaminopimelate epimerase: dapF (EKD16_07440).
  meso-2,6-Diaminoheptanedioate <=> L-Lysine. meso-2,6-Diaminoheptanedioate <=> L-Lysine + CO2 (R00451, EC 4.1.1.20). Catalysed by diaminopimelate decarboxylase: btrK (EKD16_04060), lysA (EKD16_05195).
  L-Fuculose 1-phosphate <=> (S)-Lactaldehyde + Glycerone phosphate. L-Fuculose 1-phosphate <=> Glycerone phosphate + (S)-Lactaldehyde (R02262, EC 4.1.2.17). Catalysed by L-fuculose-phosphate aldolase: fucA (EKD16_01145).
  2-Carboxy-2,5-dihydro-5-oxofuran-2-acetate <=> 3-Carboxy-cis,cis-muconate (R03307, EC 5.5.1.2). Catalysed by 3-carboxy-cis,cis-muconate cycloisomerase: pcaB (EKD16_07905).
  2-Carboxy-2,5-dihydro-5-oxofuran-2-acetate <=> 2-Oxo-2,3-dihydrofuran-5-acetate. 2-Carboxy-2,5-dihydro-5-oxofuran-2-acetate <=> 2-Oxo-2,3-dihydrofuran-5-acetate + CO2 (R03470, EC 4.1.1.44). Catalysed by 4-carboxymuconolactone decarboxylase: EKD16_02485, EKD16_07895.
  D-Allose 6-phosphate <=> D-Allulose 6-phosphate (R09030, EC 5.3.1.6). Catalysed by ribose 5-phosphate isomerase B: ywlF, rpiB.
  3-Hydroxy-3-(4-methylpent-3-en-1-yl)glutaryl-CoA <=> 7-Methyl-3-oxo-6-octenoyl-CoA. 3-Hydroxy-3-(4-methylpent-3-en-1-yl)glutaryl-CoA <=> 7-Methyl-3-oxo-6-octenoyl-CoA + Acetate (R08090, EC 4.1.3.4). Catalysed by hydroxymethylglutaryl-CoA lyase: yngG (EKD16_11055).
  7-Methyl-3-oxo-6-octenoyl-CoA <=> 5-Methylhex-4-enoyl-CoA + Acetyl-CoA. 7-Methyl-3-oxo-6-octenoyl-CoA + CoA <=> 5-Methylhex-4-enoyl-CoA + Acetyl-CoA (R08091, EC 2.3.1.16). Catalysed by acetyl-CoA acyltransferase: paaJ1, paaJ3.
  (2E)-5-Methylhexa-2,4-dienoyl-CoA <=> 3-Hydroxy-5-methylhex-4-enoyl-CoA. (2E)-5-Methylhexa-2,4-dienoyl-CoA + H2O <=> 3-Hydroxy-5-methylhex-4-enoyl-CoA (R08093, EC 4.2.1.17). Catalysed by enoyl-CoA hydratase: echA2.
  5-Methyl-3-oxo-4-hexenoyl-CoA <=> 3-Methylcrotonyl-CoA. 5-Methyl-3-oxo-4-hexenoyl-CoA + CoA <=> 3-Methylcrotonyl-CoA + Acetyl-CoA (R08095, EC 2.3.1.16). Catalysed by acetyl-CoA acyltransferase: paaJ1, paaJ3.
  O-Phospho-L-serine <=> 3-Phosphonooxypyruvate. O-Phospho-L-serine + 2-Oxoglutarate <=> 3-Phosphonooxypyruvate + L-Glutamate (R04173, EC 2.6.1.52). Catalysed by phosphoserine aminotransferase: serC (EKD16_02345).
  2,3,4,5-Tetrahydrodipicolinate <=> (2S,4S)-4-Hydroxy-2,3,4,5-tetrahydrodipicolinate. 2,3,4,5-Tetrahydrodipicolinate + NAD+ + H2O <=> (2S,4S)-4-Hydroxy-2,3,4,5-tetrahydrodipicolinate + NADH + H+ (R04198, EC 1.17.1.8). Catalysed by 4-hydroxy-tetrahydrodipicolinate reductase: dapB (EKD16_07240).
  2,3,4,5-Tetrahydrodipicolinate <=> (2S,4S)-4-Hydroxy-2,3,4,5-tetrahydrodipicolinate. 2,3,4,5-Tetrahydrodipicolinate + NADP+ + H2O <=> (2S,4S)-4-Hydroxy-2,3,4,5-tetrahydrodipicolinate + NADPH + H+ (R04199, EC 1.17.1.8). Catalysed by 4-hydroxy-tetrahydrodipicolinate reductase: dapB.
  Protoanemonin <=> cis-Acetylacrylate. Protoanemonin + H2O <=> cis-Acetylacrylate (R05510, EC 3.1.1.45). Catalysed by carboxymethylenebutenolidase: clcD (EKD16_11370).
  2,3,4,5-Tetrahydrodipicolinate <=> N-Succinyl-2-L-amino-6-oxoheptanedioate. Succinyl-CoA + 2,3,4,5-Tetrahydrodipicolinate + H2O <=> CoA + N-Succinyl-2-L-amino-6-oxoheptanedioate (R04365, EC 2.3.1.117). Catalysed by 2,3,4,5-tetrahydropyridine-2,6-dicarboxylate N-succinyltransferase: dapD (EKD16_03845).
  N-Succinyl-LL-2,6-diaminoheptanedioate <=> N-Succinyl-2-L-amino-6-oxoheptanedioate. N-Succinyl-LL-2,6-diaminoheptanedioate + 2-Oxoglutarate <=> N-Succinyl-2-L-amino-6-oxoheptanedioate + L-Glutamate (R04475, EC 2.6.1.17). Catalysed by acetylornithine/N-succinyldiaminopimelate aminotransferase: argD1 (EKD16_16565); N-succinyldiaminopimelate aminotransferase: dapC (EKD16_04455).
  cis-4-Carboxymethylenebut-2-en-4-olide <=> 2-Maleylacetate. cis-4-Carboxymethylenebut-2-en-4-olide + H2O <=> 2-Maleylacetate (R03893, EC 3.1.1.45). Catalysed by carboxymethylenebutenolidase: clcD.
  Chloroacetaldehyde <=> Chloroacetic acid. Chloroacetaldehyde + NAD+ + H2O <=> Chloroacetic acid + NADH + H+ (R05286, EC 1.2.1.3). Catalysed by aldehyde dehydrogenase (NAD+): aldA, ald2.
  Chloroacetic acid <=> Glycolate. Chloroacetic acid + H2O <=> Glycolate + Hydrochloric acid (R05287, EC 3.8.1.2, 3.8.1.3). Catalysed by 2-haloacid dehalogenase: hadL (EKD16_00875); haloacetate dehalogenase: EKD16_12800.
  trans-3-Chloro-2-propene-1-ol <=> trans-3-Chloroallyl aldehyde. trans-3-Chloro-2-propene-1-ol + NAD+ <=> trans-3-Chloroallyl aldehyde + NADH + H+ (R05233, EC 1.1.1.1). Catalysed by S-(hydroxymethyl)glutathione dehydrogenase / alcohol dehydrogenase: EKD16_12100; alcohol dehydrogenase, propanol-preferring: adh.
  trans-3-Chloroallyl aldehyde <=> trans-3-Chloroacrylic acid. trans-3-Chloroallyl aldehyde + H2O <=> trans-3-Chloroacrylic acid + 2 H+ (R05237, EC 1.2.1.3). Catalysed by aldehyde dehydrogenase (NAD+): aldA, ald2.
  cis-3-Chloro-2-propene-1-ol <=> cis-3-Chloroallyl aldehyde. cis-3-Chloro-2-propene-1-ol + NAD+ <=> cis-3-Chloroallyl aldehyde + NADH + H+ (R05234, EC 1.1.1.1). Catalysed by S-(hydroxymethyl)glutathione dehydrogenase / alcohol dehydrogenase: EKD16_12100; alcohol dehydrogenase, propanol-preferring: adh.
  cis-3-Chloroallyl aldehyde <=> cis-3-Chloroacrylic acid. cis-3-Chloroallyl aldehyde + H2O <=> cis-3-Chloroacrylic acid + 2 H+ (R05238, EC 1.2.1.3). Catalysed by aldehyde dehydrogenase (NAD+): aldA, ald2.
  Benzoylacetyl-CoA <=> Benzoyl-CoA. Benzoylacetyl-CoA + CoA <=> Benzoyl-CoA + Acetyl-CoA (R05506, EC 2.3.1.16). Catalysed by acetyl-CoA acyltransferase: paaJ1, paaJ3.
  3-(3-Hydroxyphenyl)propanoic acid <=> 3-(2,3-Dihydroxyphenyl)propanoate. 3-(3-Hydroxyphenyl)propanoic acid + Oxygen + NADH + H+ <=> 3-(2,3-Dihydroxyphenyl)propanoate + H2O + NAD+ (R06786, EC 1.14.13.127). Catalysed by 3-(3-hydroxy-phenyl)propionate hydroxylase: pcpB.
  Phenylpropanoate <=> cis-3-(Carboxy-ethyl)-3,5-cyclo-hexadiene-1,2-diol. Phenylpropanoate + Oxygen + NADH + H+ <=> cis-3-(Carboxy-ethyl)-3,5-cyclo-hexadiene-1,2-diol + NAD+ (R06782, EC 1.14.12.19). Catalysed by 3-phenylpropionate/trans-cinnamate dioxygenase ferredoxin component: ndoA, hcaC.
  cis-2-Chloro-4-carboxymethylenebut-2-en-1,4-olide <=> 2-Chloromaleylacetate. cis-2-Chloro-4-carboxymethylenebut-2-en-1,4-olide + H2O <=> 2-Chloromaleylacetate (R05511, EC 3.1.1.45). Catalysed by carboxymethylenebutenolidase: clcD.
  trans-4-Carboxymethylenebut-2-en-4-olide <=> 2-Maleylacetate. trans-4-Carboxymethylenebut-2-en-4-olide + H2O <=> 2-Maleylacetate (R06838, EC 3.1.1.45). Catalysed by carboxymethylenebutenolidase: clcD.
  (4S,7R)-4-Isopropenyl-7-methyl-2-oxo-oxepanone <=> (3S)-6-Hydroxy-3-isopropenyl-heptanoate. (4S,7R)-4-Isopropenyl-7-methyl-2-oxo-oxepanone + H2O <=> (3S)-6-Hydroxy-3-isopropenyl-heptanoate (R06392, EC 3.1.1.83). Catalysed by epsilon-lactone hydrolase: mlhB.
  2,5-Dichloro-carboxymethylenebut-2-en-4-olide <=> 2,5-Dichloro-4-oxohex-2-enedioate. 2,5-Dichloro-carboxymethylenebut-2-en-4-olide + H2O <=> 2,5-Dichloro-4-oxohex-2-enedioate (R06835, EC 3.1.1.45). Catalysed by carboxymethylenebutenolidase: clcD.
  1-Hydroxymethylnaphthalene <=> 1-Naphthaldehyde. 1-Hydroxymethylnaphthalene + NAD+ <=> 1-Naphthaldehyde + NADH + H+ (R06917, EC 1.1.1.1). Catalysed by S-(hydroxymethyl)glutathione dehydrogenase / alcohol dehydrogenase: EKD16_12100; alcohol dehydrogenase, propanol-preferring: adh.
  (2-Naphthyl)methanol <=> 2-Naphthaldehyde. (2-Naphthyl)methanol + NAD+ <=> 2-Naphthaldehyde + NADH + H+ (R06927, EC 1.1.1.1). Catalysed by S-(hydroxymethyl)glutathione dehydrogenase / alcohol dehydrogenase: EKD16_12100; alcohol dehydrogenase, propanol-preferring: adh.
  2-Phenylacetamide <=> Phenylacetic acid. 2-Phenylacetamide + H2O <=> Phenylacetic acid + Ammonia (R02540, EC 3.5.1.4). Catalysed by amidase: aam1, nylA, aam2.
  Benzamide <=> Benzoate. Benzamide + H2O <=> Benzoate + Ammonia (R05590, EC 3.5.1.4). Catalysed by amidase: aam1, nylA, aam2.
  2,4-Diamino-6-nitrotoluene <=> 2,4-Diamino-6-hydroxylaminotoluene (R08034, EC 1.12.99.6). Catalysed by hydrogenase large subunit: EKD16_08770; hydrogenase small subunit: EKD16_08765.
  5-Fluoromuconolactone <=> 2-Maleylacetate. 5-Fluoromuconolactone + H2O <=> 2-Maleylacetate + Hydrofluoric acid (R08120, EC 3.1.1.45). Catalysed by carboxymethylenebutenolidase: clcD.
  4-Fluoromuconolactone <=> 2-Maleylacetate. 4-Fluoromuconolactone + H2O <=> 2-Maleylacetate + Hydrofluoric acid (R08121, EC 3.1.1.45). Catalysed by carboxymethylenebutenolidase: clcD.
  2,3,5-Trichlorodienelactone <=> 2,3,5-Trichloromaleylacetate. 2,3,5-Trichlorodienelactone + H2O <=> 2,3,5-Trichloromaleylacetate (R09136, EC 3.1.1.45). Catalysed by carboxymethylenebutenolidase: clcD.
  3-Chloro-2-methyldienelactone <=> 3-Chloro-2-methylmaleylacetate. 3-Chloro-2-methyldienelactone + H2O <=> 3-Chloro-2-methylmaleylacetate (R09220, EC 3.1.1.45). Catalysed by carboxymethylenebutenolidase: clcD.
  2-Chloro-5-methyl-cis-dienelactone <=> 2-Chloro-5-methylmaleylacetate. 2-Chloro-5-methyl-cis-dienelactone + H2O <=> 2-Chloro-5-methylmaleylacetate (R09222, EC 3.1.1.45). Catalysed by carboxymethylenebutenolidase: clcD.
  Methanesulfonic acid <=> Sulfite. Methanesulfonic acid + Reduced FMN + Oxygen <=> FMN + Sulfite + H2O + Formaldehyde (R10206, EC 1.14.14.34, 1.14.14.5). Catalysed by FMN reductase: EKD16_04860.
  3,24-Dioxocholest-4-en-26-oyl-CoA <=> 3-Oxochol-4-en-24-oyl-CoA. 3,24-Dioxocholest-4-en-26-oyl-CoA + CoA <=> 3-Oxochol-4-en-24-oyl-CoA + Propanoyl-CoA (R13467, EC 2.3.1.16). Catalysed by acetyl-CoA acyltransferase: paaJ1, paaJ3.
  3,22-Dioxochol-4-en-24-oyl-CoA <=> 3-Oxopregnene-20-carboxyl-CoA. 3,22-Dioxochol-4-en-24-oyl-CoA + CoA <=> 3-Oxopregnene-20-carboxyl-CoA + Acetyl-CoA (R13471, EC 2.3.1.16). Catalysed by acetyl-CoA acyltransferase: paaJ1, paaJ3.
  3-[(3aS,4S,5R,7aS)-5-Hydroxy-7a-methyl-1-oxooctahydro-1H-inden-4-yl]-3-oxopropanoyl-CoA <=> (3aS,4S,5R,7aS)-5-Hydroxy-7a-methyl-1-oxooctahydro-1H-indene-4-carboxyl-CoA + Acetyl-CoA. 3-[(3aS,4S,5R,7aS)-5-Hydroxy-7a-methyl-1-oxooctahydro-1H-inden-4-yl]-3-oxopropanoyl-CoA + CoA <=> (3aS,4S,5R,7aS)-5-Hydroxy-7a-methyl-1-oxooctahydro-1H-indene-4-carboxyl-CoA + Acetyl-CoA (R13479, EC 2.3.1.16). Catalysed by acetyl-CoA acyltransferase: paaJ1, paaJ3.
  9-Carboxy-6-methyl-3,7-dioxononanoyl-CoA <=> 7-Carboxy-4-methyl-5-oxoheptanoyl-CoA. 9-Carboxy-6-methyl-3,7-dioxononanoyl-CoA + CoA <=> 7-Carboxy-4-methyl-5-oxoheptanoyl-CoA + Acetyl-CoA (R13483, EC 2.3.1.16). Catalysed by acetyl-CoA acyltransferase: paaJ1, paaJ3.

## Other genes on the map
  fldA2 (EKD16_20415): E-cinnamoyl-CoA:R-phenyllactate CoA transferase [K01796; EC 5.1.99.4]
  tdh (EKD16_23350): L-threonine 3-dehydrogenase [K22969; EC 1.1.1.47]

## Modules complete in this genome
  Ectoine biosynthesis, aspartate => ectoine (M00033)
  Pentose phosphate pathway (Pentose phosphate cycle) (M00004)
  Pentose phosphate pathway, oxidative phase, glucose-6P => ribulose-5P (M00006)
  Pentose phosphate pathway, non-oxidative phase, fructose-6P => ribose-5P (M00007)
  Entner-Doudoroff pathway, glucose-6P => glyceraldehyde-3P + pyruvate (M00008)
  CAM (Crassulacean acid metabolism), dark (M00168)
